Organism: Homo sapiens
Category: Metabolic

## Description
A triglyceride (TG, triacylglycerol, TAG, or triacylglyceride) is an ester derived from glycerol and three fatty acids. Triglycerides are the main constituents of body fat in humans and other animals, as well as vegetable fat. They are also present in the blood to enable the bidirectional transference of adipose fat and blood glucose from the liver, and are a major component of human skin oils. (Wikipedia) De novo biosynthesis of triglycerides is also known as the phosphatidic acid pathway, and it is mainly associated with the liver and adipose tissue. All membrane-localized enzymes are coloured dark green in the image. First, dihydroxyacetone phosphate (or glycerone phosphate) from glycolysis is used by the cytosolic enzyme glycerol-3-phosphate dehydrogenase [NAD(+)] to synthesize sn-glycerol 3-phosphate. Second, the mitochondrial outer membrane enzyme glycerol-3-phosphate acyltransferase esterifies an acyl-group to the sn-1 position of sn-glycerol 3-phosphate to form 1-acyl-sn-glycerol 3-phosphate (lysophosphatidic acid or LPA). The next three steps are localized to the endoplasmic reticulum membrane. The enzyme 1-acyl-sn-glycerol-3-phosphate acyltransferase converts LPA into phosphatidic acid (1,2-diacyl-sn-glycerol 3-phosphate) by esterifying an acyl-group to the sn-2 position of the glycerol backbone. Next, magnesium-dependent phosphatidate phosphatase catalyzes the conversion of phosphatidic acid into diacylglycerol. Last, the enzyme diacylglycerol O-acyltransferase synthesizes triacylglycerol from diacylglycerol and a fatty acyl-CoA.

## Reactions and transport
1. NADH + Dihydroxyacetone phosphate + Hydrogen Ion => NAD + Glycerol 3-phosphate; catalysed by Glycerol-3-phosphate dehydrogenase [NAD(+)], cytoplasmic (GPD1)
2. Palmitoleyl-CoA + Glycerol 3-phosphate => Coenzyme A + LPA(16:1(9Z)/0:0); catalysed by Glycerol-3-phosphate acyltransferase 1, mitochondrial (GPAM)
3. LPA(16:1(9Z)/0:0) + Docosadienoyl-CoA => Coenzyme A + PA(16:1(9Z)/22:2(13Z,16Z)); catalysed by 1-acyl-sn-glycerol-3-phosphate acyltransferase alpha (AGPAT1)
4. Water + PA(16:1(9Z)/22:2(13Z,16Z)) => DG(16:1(9Z)/22:2(13Z,16Z)/0:0) + Phosphate; catalysed by Phosphatidate phosphatase LPIN1 (LPIN1)
5. DG(16:1(9Z)/22:2(13Z,16Z)/0:0) + Docosadienoyl-CoA => Coenzyme A + TG(16:1(9Z)/22:2(13Z,16Z)/22:2(13Z,16Z)); catalysed by Diacylglycerol O-acyltransferase 1 (DGAT1)

## Linked pathways
Glycolysis via Dihydroxyacetone phosphate

## Proteins
Glycerol-3-phosphate acyltransferase 1, mitochondrial (GPAM, Q9HCL2); Glycerol-3-phosphate dehydrogenase [NAD(+)], cytoplasmic (GPD1, P21695); 1-acyl-sn-glycerol-3-phosphate acyltransferase alpha (AGPAT1, Q99943); Diacylglycerol O-acyltransferase 1 (DGAT1, O75907); Phosphatidate phosphatase LPIN1 (LPIN1, Q14693)

## Metabolites
Coenzyme A; DG(16:1(9Z)/22:2(13Z,16Z)/0:0); Dihydroxyacetone phosphate; Docosadienoyl-CoA; Glycerol 3-phosphate; Hydrogen Ion; LPA(16:1(9Z)/0:0); NAD; NADH; PA(16:1(9Z)/22:2(13Z,16Z)); Palmitoleyl-CoA; Phosphate; TG(16:1(9Z)/22:2(13Z,16Z)/22:2(13Z,16Z)); Water

## References
PMID 18238778, PMID 21873652, PMID 16214399, PMID 8944226, PMID 24549054, PMID 7772607, PMID 14702039, PMID 17974005

Pathway: De Novo Triacylglycerol Biosynthesis TG(16:1(9Z)/22:2(13Z,16Z)/22:2(13Z,16Z)) (SMP0021504, PW022379)